B_fragilis_HM_713 (behzadk/ParaGEM): Methylglyoxal Metabolism
Organism: an organism or community that the file does not name
5 reactions and 7 genes.
The model file names no subsystems; reactions are grouped by the subsystem or pathway that their identifiers have in BiGG, VMH, KEGG or MetaCyc, so a group may be only a fragment of its pathway.

reaction | equation | compartment | EC | gene rule | PMID
Lacaldehyde reductase (R-propane-1,2-diol forming) | H+ + D-Lactaldehyde + NADH <-> (R)-Propane-1,2-diol + NAD+ | cytosol | 1.1.1.77 | EIY50702_1 | -
Methylglyoxal synthase | Dihydroxyacetone phosphate -> Methylglyoxal + Phosphate | cytosol | 4.2.3.3 | EIY43955_1 or EIY47258_1 (can also be spontaneous) | -
Aldose reductase (methylglyoxal) | H+ + Methylglyoxal + NADPH -> Acetol + NADP+ | cytosol | 1.1.1.- | EIY49021_1 | -
Lactoylglutathione lyase | Reduced glutathione + Methylglyoxal -> (R)-S-Lactoylglutathione | cytosol | 4.4.1.5 | EIY43137_1 | -
Hydroxyacylglutathione hydrolase | H2O + (R)-S-Lactoylglutathione -> Reduced glutathione + H+ + D-Lactate | cytosol | 3.1.2.6 | EIY44753_1 or EIY45914_1 | -